Path2Models BMID000000141829: genome-scale metabolic model of Proteus mirabilis (strain HI4320)
Generated automatically from KEGG and MetaCyc with the SuBliMinaL Toolbox for the Path2Models project (PMID 24180668). The file also holds 1856 placeholder transport steps without genes, one for each metabolite, which are not listed.

The model has 1936 reactions, 3650 metabolites and 1594 genes. Metabolites by compartment: intracellular 1809, extracellular 1808, biomass 33.
The model assigns no subsystems; reactions are grouped by the KEGG pathway of their KEGG reaction, so a group may be only a fragment of its pathway. Arrows are two-way because the pipeline did not curate directions.

Subsystems (reactions, genes):
- Reactions with no subsystem: 778, 582
- Purine metabolism: 100, 149
- Pyrimidine metabolism: 78, 83
- Arginine and proline metabolism: 49, 60
- Fatty acid biosynthesis: 44, 18
- Glycolysis / Gluconeogenesis: 39, 64
- Pyruvate metabolism: 39, 70
- Amino sugar and nucleotide sugar metabolism: 39, 56
- Glycine, serine and threonine metabolism: 37, 58
- Cysteine and methionine metabolism: 37, 45
- Fatty acid degradation: 33, 17
- Pentose phosphate pathway: 32, 53
- Phenylalanine, tyrosine and tryptophan biosynthesis: 31, 45
- Porphyrin and chlorophyll metabolism: 31, 34
- Alanine, aspartate and glutamate metabolism: 30, 53
- Ubiquinone and other terpenoid-quinone biosynthesis: 29, 34
- Folate biosynthesis: 29, 29
- Methane metabolism: 28, 60
- Glycerophospholipid metabolism: 28, 38
- Carbon fixation pathways in prokaryotes: 26, 61
- One carbon pool by folate: 26, 26
- Citrate cycle (TCA cycle): 25, 39
- Fatty acid elongation: 25, 13
- Butanoate metabolism: 24, 38
- Valine, leucine and isoleucine biosynthesis: 24, 29
- Aminoacyl-tRNA biosynthesis: 23, 50
- Glyoxylate and dicarboxylate metabolism: 22, 35
- Nicotinate and nicotinamide metabolism: 22, 29
- Carbon fixation in photosynthetic organisms: 20, 37
- Pantothenate and CoA biosynthesis: 20, 42
- Lipopolysaccharide biosynthesis: 20, 28
- Nitrogen metabolism: 19, 27
- Vitamin B6 metabolism: 18, 16
- Biotin metabolism: 18, 17
- Glutathione metabolism: 17, 24
- Lysine biosynthesis: 17, 31
- Galactose metabolism: 16, 23
- Valine, leucine and isoleucine degradation: 16, 13
- Starch and sucrose metabolism: 15, 24
- Sulfur metabolism: 15, 26
- Terpenoid backbone biosynthesis: 15, 22
- Tyrosine metabolism: 14, 15
- Glycerolipid metabolism: 14, 27
- Peptidoglycan biosynthesis: 14, 19
- Selenocompound metabolism: 14, 21
- Thiamine metabolism: 14, 14
- Fructose and mannose metabolism: 13, 18
- Riboflavin metabolism: 13, 15
- Propanoate metabolism: 12, 17
- Benzoate degradation: 12, 10
- Phenylalanine metabolism: 11, 19
- Biosynthesis of unsaturated fatty acids: 10, 16
- Histidine metabolism: 10, 17
- alpha-Linolenic acid metabolism: 9, 8
- Lysine degradation: 8, 8
- Inositol phosphate metabolism: 7, 5
- Pentose and glucuronate interconversions: 7, 13
- D-Glutamine and D-glutamate metabolism: 7, 18
- Taurine and hypotaurine metabolism: 7, 11
- Tryptophan metabolism: 6, 7
- Aminobenzoate degradation: 6, 7
- C5-Branched dibasic acid metabolism: 6, 17
- Lipoic acid metabolism: 6, 4
- Steroid degradation: 6, 0
- Cyanoamino acid metabolism: 5, 11
- Tropane, piperidine and pyridine alkaloid biosynthesis: 5, 7
- Streptomycin biosynthesis: 5, 7
- Geraniol degradation: 4, 4
- Xylene degradation: 4, 3
- D-Arginine and D-ornithine metabolism: 4, 1
- Ether lipid metabolism: 4, 1
- Biosynthesis of siderophore group nonribosomal peptides: 3, 3
- Glucosinolate biosynthesis: 3, 4
- Isoquinoline alkaloid biosynthesis: 3, 6
- Dioxin degradation: 3, 3
- beta-Alanine metabolism: 3, 7
- Phosphonate and phosphinate metabolism: 3, 4
- D-Alanine metabolism: 3, 8
- Retinol metabolism: 3, 2
- Ascorbate and aldarate metabolism: 2, 5
- Atrazine degradation: 2, 7
- Novobiocin biosynthesis: 2, 7
- Polyketide sugar unit biosynthesis: 2, 4
- Arachidonic acid metabolism: 2, 3
- Chloroalkane and chloroalkene degradation: 2, 3
- Naphthalene degradation: 2, 3
- Butirosin and neomycin biosynthesis: 2, 2
- Limonene and pinene degradation: 2, 2
- Caprolactam degradation: 2, 4
- Primary bile acid biosynthesis: 2, 3
- Benzoxazinoid biosynthesis: 1, 3
- Biosynthesis of vancomycin group antibiotics: 1, 2
- Tetracycline biosynthesis: 1, 5
- Aflatoxin biosynthesis: 1, 5
- Biosynthesis of type II polyketide products: 1, 1
- Linoleic acid metabolism: 1, 1
- Zeatin biosynthesis: 1, 1
- Biosynthesis of ansamycins: 1, 1
- Ethylbenzene degradation: 1, 2
- Nitrotoluene degradation: 1, 2
- Toluene degradation: 1, 1
- Polycyclic aromatic hydrocarbon degradation: 1, 0

Biomass reaction BIOMASS_REACTION: glycine + L-tyrosine zwitterion + L-aspartate(1-) + L-lysinium(1+) + L-threonine zwitterion + L-isoleucine zwitterion + L-leucine zwitterion + L-valine zwitterion + L-argininium(1+) + L-asparagine zwitterion + glutamate(1-) + L-glutamine zwitterion + L-proline + L-histidine zwitterion + L-alanine zwitterion + L-serine + L-cysteine zwitterion + L-methionine zwitterion + L-phenylalanine + L-tryptophan zwitterion + AMP + GMP(3-) + CMP + UMP(2-) + dAMP + dGMP(2-) + dCMP(2-) + dTMP + glycogen + ATP => ADP + phosphate + biomass